# Cardiolipin Biosynthesis CL(10:0/10:0/i-13:0/24:0) (SMP0175708, PW177400)

Organism: Homo sapiens
Category: Metabolic

## Description
Cardiolipin (CL) is an important component of the inner mitochondrial membrane where it constitutes about 20% of the total lipid composition. It is essential for the optimal function of numerous enzymes that are involved in mitochondrial energy metabolism (Wikipedia). Cardiolipin biosynthesis occurs mainly in the mitochondria, but there also exists an alternative synthesis route for CDP-diacylglycerol that takes place in the endoplasmic reticulum. This second route may supplement this pathway. All membrane-localized enzymes are coloured dark green in the image. First, dihydroxyacetone phosphate (or glycerone phosphate) from glycolysis is used by the cytosolic enzyme glycerol-3-phosphate dehydrogenase [NAD(+)] to synthesize sn-glycerol 3-phosphate. Second, the mitochondrial outer membrane enzyme glycerol-3-phosphate acyltransferase esterifies an acyl-group to the sn-1 position of sn-glycerol 3-phosphate to form 1-acyl-sn-glycerol 3-phosphate (lysophosphatidic acid or LPA). Third, the enzyme 1-acyl-sn-glycerol-3-phosphate acyltransferase converts LPA into phosphatidic acid (PA or 1,2-diacyl-sn-glycerol 3-phosphate) by esterifying an acyl-group to the sn-2 position of the glycerol backbone. PA is then transferred to the inner mitochondrial membrane to continue cardiolipin synthesis. Fourth, magnesium-dependent phosphatidate cytidylyltransferase catalyzes the conversion of PA into CDP-diacylglycerol. Fifth, CDP-diacylglycerol--glycerol-3-phosphate 3-phosphatidyltransferase synthesizes phosphatidylglycerophosphate (PGP). Sixth, phosphatidylglycerophosphatase and protein-tyrosine phosphatase dephosphorylates PGP to form phosphatidylglycerol (PG). Last, cardiolipin synthase catalyzes the synthesis of cardiolipin by transferring a phosphatidyl group from a second CDP-diacylglycerol to PG. It requires a divalent metal cation cofactor.

## Proteins
Glycerol-3-phosphate dehydrogenase [NAD(+)], cytoplasmic (GPD1, P21695); 1-Acyl-sn-glycerol-3-phosphate acyltransferase epsilon (AGPAT5, Q9NUQ2); Phosphatidate cytidylyltransferase 2 (CDS2, O95674); CDP-diacylglycerol--glycerol-3-phosphate 3-phosphatidyltransferase, mitochondrial (PGS1, Q32NB8); Phosphatidylglycerophosphatase and protein-tyrosine phosphatase 1 (PTPMT1, Q8WUK0); Cardiolipin synthase (CRLS1, Q9UJA2); Glycerol-3-phosphate acyltransferase

## Genes in the diagram
GPAM

## Metabolites
CDP-DG(10:0/10:0); Coenzyme A; Cytidine monophosphate; Cytidine triphosphate; Decanoyl-CoA; Dihydroxyacetone phosphate; Glycerol 3-phosphate; Hydrogen Ion; LysoPA(10:0/0:0); NAD; NADH; PA(10:0/10:0); PG(16:0/16:0); PGP(10:0/10:0); Phosphate; Pyrophosphate; Water

## Reactions among these elements
1. Dihydroxyacetone phosphate + NADH => Glycerol 3-phosphate + NAD; catalyst: Glycerol-3-phosphate dehydrogenase [NAD(+)], cytoplasmic (GPD1)
2. Decanoyl-CoA + Glycerol 3-phosphate => Coenzyme A + LysoPA(10:0/0:0); catalyst: Glycerol-3-phosphate acyltransferase (GPAM), glycerol-3-phosphate acyltransferase
3. LysoPA(10:0/0:0) + Decanoyl-CoA => Coenzyme A + PA(10:0/10:0); catalyst: 1-Acyl-sn-glycerol-3-phosphate acyltransferase epsilon

## References
PMID 16678169, PMID 21173190, PMID 22409430, PMID 18238778, PMID 16460752, PMID 24549054, PMID 7772607, PMID 14702039, PMID 17974005